Pentose phosphate pathway in Enterococcus sulfureus
Subsystem of 1356.0 (lanl/friendlyNets), a genome-scale metabolic model of Enterococcus sulfureus. It holds 18 reactions and 21 genes.
The model file names no subsystems; reactions are grouped by the subsystem or pathway that their identifiers have in BiGG, VMH, KEGG or MetaCyc, so a group may be only a fragment of its pathway.

- beta-D-Glucose + NAD ⇌ Gluconolactone + NADH + H+ in the cytosol. beta-D-Glucose:NAD+ 1-oxoreductase (EC 1.1.1.118, 1.1.1.47), encoded by EOT45899.1.
- NADP + beta-D-Glucose ⇌ NADPH + H+ + Gluconolactone in the cytosol. beta-D-Glucose:NADP+ 1-oxoreductase (EC 1.1.1.119, 1.1.1.47), encoded by EOT45899.1.
- ATP + D-Ribose → ADP + H+ + ribose-5-phosphate in the cytosol. ATP:D-ribose 5-phosphotransferase (EC 2.7.1.15), encoded by EOT49526.1.
- ribose-5-phosphate ⇌ D-Ribulose5-phosphate in the cytosol. D-ribose-5-phosphate aldose-ketose-isomerase (EC 5.3.1.6), encoded by EOT46583.1 or EOT46589.1 or EOT46425.1.
- D-Ribulose5-phosphate ⇌ D-Xylulose5-phosphate in the cytosol. D-Ribulose-5-phosphate 3-epimerase (EC 5.1.3.1), encoded by EOT45273.1.
- Phosphate + D-Xylulose5-phosphate → H2O + Glyceraldehyde3-phosphate + Acetylphosphate in the cytosol. D-Xylulose 5-phosphate D-glyceraldehyde-3-phosphate-lyase (adding phosphate; acetyl-phosphate-forming) (EC 4.1.2.22, 4.1.2.9), encoded by EOT45901.1.
- 2-Keto-3-deoxy-6-phosphogluconate ⇌ Pyruvate + Glyceraldehyde3-phosphate in the cytosol. 2-dehydro-3-deoxy-D-gluconate-6-phosphate D-glyceraldehyde-3-phosphate-lyase (EC 4.1.2.-, 4.1.2.14), encoded by EOT49361.1 or EOT48618.1.
- deoxyribose-5-phosphate ⇌ Acetaldehyde + Glyceraldehyde3-phosphate in the cytosol. 2-deoxy-D-ribose-5-phosphate acetaldehyde-lyase (D-glyceraldehyde-3-phosphate-forming) (EC 4.1.2.4), encoded by EOT46436.1.
- Sedoheptulose7-phosphate + Glyceraldehyde3-phosphate ⇌ ribose-5-phosphate + D-Xylulose5-phosphate in the cytosol. Sedoheptulose-7-phosphate:D-glyceraldehyde-3-phosphate glycolaldehyde transferase (EC 2.2.1.1), encoded by EOT47693.1.
- ATP + ribose-5-phosphate ⇌ AMP + H+ + PRPP in the cytosol. ATP:D-ribose-5-phosphate diphosphotransferase (EC 2.7.6.1), encoded by EOT49498.1 or EOT46606.1.
- Ribose 1-phosphate ⇌ ribose-5-phosphate in the cytosol. D-Ribose 1,5-phosphomutase (EC 5.4.2.2, 5.4.2.7), encoded by EOT46430.1.
- Formaldehyde + D-Ribulose5-phosphate ⇌ D-arabino-6-Phospho-hex-3-ulose in the cytosol. D-arabino-hex-3-ulose-6-phosphate formaldehyde-lyase (D-ribulose-5-phosphate-forming) (EC 4.1.2.43), encoded by EOT46629.1.
- ATP + 2-keto-3-deoxygluconate → ADP + H+ + 2-Keto-3-deoxy-6-phosphogluconate in the cytosol. ATP:2-dehydro-3-deoxy-D-gluconate 6-phosphotransferase (EC 2.7.1.178, 2.7.1.45), encoded by EOT48617.1 or EOT46628.1.
- 6-phospho-D-glucono-1-5-lactone + H2O → H+ + 6-Phospho-D-gluconate in the cytosol. 6-Phospho-D-glucono-1,5-lactone lactonohydrolase (EC 3.1.1.31), encoded by EOT49462.1.
- NADP + 6-Phospho-D-gluconate → NADPH + CO2 + D-Ribulose5-phosphate in the cytosol. 6-Phospho-D-gluconate:NADP+ 2-oxidoreductase (decarboxylating) (EC 1.1.1.351, 1.1.1.44), encoded by EOT49368.1 or EOT51293.1.
- deoxyribose-1-phosphate ⇌ deoxyribose-5-phosphate in the cytosol. 2-Deoxy-D-ribose 1-phosphate 1,5-phosphomutase (EC 5.4.2.7), encoded by EOT46430.1.
- ADP + H+ + deoxyribose-5-phosphate ⇌ Thyminose + ATP in the cytosol. Deoxyribokinase (EC 2.7.1.15), encoded by EOT49526.1.
- GLCN + ATP → ADP + H+ + 6-Phospho-D-gluconate in the cytosol. ATP:D-Gluconate 6-phosphotransferase (EC 2.7.1.12), encoded by EOT45830.1.

Genes: EOT45899.1, EOT49361.1, EOT48618.1, EOT46583.1, EOT46589.1, EOT46425.1, EOT49526.1, EOT48617.1, EOT46628.1, EOT45273.1, EOT46629.1, EOT49462.1, EOT46430.1, EOT46436.1, EOT49498.1, EOT46606.1, EOT49368.1, EOT51293.1, EOT45901.1, EOT47693.1, EOT45830.1